Pantothenate and CoA biosynthesis in Helicobacter pylori PMSS1
Subsystem of 1431450.3 (emmamglass/PATHGENN), a genome-scale metabolic model of Helicobacter pylori PMSS1. It holds 10 reactions and 7 genes.
The model file names no subsystems; reactions are grouped by the subsystem or pathway that their identifiers have in BiGG, VMH, KEGG or MetaCyc, so a group may be only a fragment of its pathway.
The model names genes by KEGG entries, such as hpg:HPG27_370. These are probably homologs, not this organism's own genes.

- 3-Methyl-2-oxobutanoate + H2O + 5-10-Methylenetetrahydrofolate <-> 2-Dehydropantoate + Tetrahydrofolate in the cytosol. 3-CH3-2-OXOBUTANOATE-OH-CH3-XFER-RXN (EC 2.1.2.11), encoded by hpg:HPG27_370.
- apo-ACP + CoA <-> Adenosine 3-5-bisphosphate + ACP in the cytosol. CoA:apo-[acyl-carrier-protein] pantetheinephosphotransferase (EC 2.7.8.-, 2.7.8.7), encoded by hpm:HPSJM_04095.
- ALCTT + NADPH + H+ <-> 2,3-Dihydroxy-isovalerate + NADP in the cytosol. 2,3-Dihydroxy-3-Methylbutanoate:Nadp+ Oxidoreductase (Isomerizing) (EC 1.1.1.86), encoded by hcn:HPB14_01625.
- Pantetheine + ATP <-> Phosphopantetheine + ADP + H+ in the cytosol. ATP:pantothenate 4'-phosphotransferase (EC 2.7.1.33, 2.7.1.34), encoded by hpp:HPP12_0862.
- Phosphopantetheine + ATP -> Dephospho-CoA + PPi in the cytosol. Pantetheine-Phosphate Adenylyltransferase (EC 2.7.7.3), encoded by hpyc:HPOKI112_07475.
- ATP + Dephospho-CoA -> ADP + CoA + H+ in the cytosol. Dephospho-Coa Kinase (EC 2.7.1.24), encoded by hpz:HPKB_0515.
- ATP + PAN <-> ADP + H+ + 4-phosphopantothenate in the cytosol. ATP:pantothenate 4'-phosphotransferase (EC 2.7.1.33), encoded by hpp:HPP12_0862.
- 4-phosphopantothenate + CTP + L-Cysteine -> PPi + CMP + 2 H+ + (R)-4'-Phosphopantothenoyl-L-cysteine in the cytosol. (R)-4'-Phosphopantothenate:L-Cysteine Ligase (EC 6.3.2.5), encoded by hpb:HELPY_0514.
- (R)-4'-Phosphopantothenoyl-L-cysteine + H+ -> CO2 + Phosphopantetheine in the cytosol. N-[(R)-4'-Phosphopantothenoyl]-L-cysteine carboxy-lyase (EC 4.1.1.36), encoded by hpb:HELPY_0514.
- N-Pantothenoylcysteine + ATP <-> ADP + H+ + (R)-4'-Phosphopantothenoyl-L-cysteine in the cytosol. ATP:pantothenate 4'-phosphotransferase (EC 2.7.1.33), encoded by hpp:HPP12_0862.

Genes: hpg:HPG27_370, hpyc:HPOKI112_07475, hpm:HPSJM_04095, hpb:HELPY_0514, hcn:HPB14_01625, hpz:HPKB_0515, hpp:HPP12_0862